One subsystem of Path2Models BMID000000141461, a genome-scale metabolic model of Desulfovibrio africanus str. Walvis Bay: 5 reactions and 7 genes.
The model assigns no subsystems; reactions are grouped by the KEGG pathway of their KEGG reaction, so a group may be only a fragment of its pathway. Arrows are two-way because the pipeline did not curate directions.

1. R03898, EC 4.2.1.35
   H2O + citraconate(2-) ⇌ D-erythro-3-methylmalate(2-)  (intracellular)
   Genes: Desaf_3261 or Desaf_3262

2. (2R,3S)-3-methylmalate:NAD+ oxidoreductase, EC 1.1.1.85, 1.1.1.n5
   NADH(2-) + CO(2) + 2-oxobutanoate ⇌ D-erythro-3-methylmalate(2-) + NAD(+)  (intracellular)
   Genes: Desaf_3260

3. (R)-2-Methylmalate hydro-lyase, EC 4.2.1.35
   H2O + citraconate(2-) ⇌ D-citramalate(2-)  (intracellular)
   Genes: Desaf_3261 or Desaf_3262

4. pyruvate:pyruvate acetaldehydetransferase (decarboxylating), EC 2.2.1.6, 4.1.3.18
   H(+) + 2 pyruvate ⇌ CO(2) + 2-acetyllactate  (intracellular)
   Genes: Desaf_3002 or Desaf_3003 or Desaf_3326

5. Itaconate:CoA ligase (ADP-forming), EC 6.2.1.5
   CoA + itaconate(2-) + ATP ⇌ itaconyl-CoA(5-) + ADP + phosphate  (intracellular)
   Genes: Desaf_3378

Genes: Desaf_3261, Desaf_3262, Desaf_3260, Desaf_3002, Desaf_3003, Desaf_3326, Desaf_3378

Subsystem: C5-Branched dibasic acid metabolism